One subsystem of blankName (saracardoso/Metabolic_Models), a genome-scale metabolic model of Homo sapiens: 55 reactions and 11 genes.

reaction | equation | compartment | EC | gene rule | PMID
MAR02942 | AMP + lauroyl-CoA + PPi → ATP + CoA + lauric acid | endoplasmic reticulum | 6.2.1.3 | ACSL4 or ACSBG1 or ACSL3 or ACSBG2 or SLC27A2 or ACSL1 or ACSL6 or ACSL5 or MEIKIN | - Closed in the default model.
MAR02943 | AMP + PPi + tridecanoyl-CoA → ATP + CoA + tridecylic acid | endoplasmic reticulum | 6.2.1.3 | ACSL4 or ACSBG1 or ACSL3 or ACSBG2 or SLC27A2 or ACSL1 or ACSL6 or ACSL5 or MEIKIN | - Closed in the default model.
MAR02944 | AMP + myristoyl-CoA + PPi → ATP + CoA + myristic acid | endoplasmic reticulum | 6.2.1.3 | ACSL4 or ACSBG1 or ACSL3 or ACSBG2 or SLC27A2 or ACSL1 or ACSL6 or ACSL5 or MEIKIN | - Closed in the default model.
MAR02945 | 5-tetradecenoyl-CoA + AMP + PPi → ATP + CoA + physeteric acid | endoplasmic reticulum | 6.2.1.3 | ACSL4 or ACSBG1 or ACSL3 or ACSBG2 or SLC27A2 or ACSL1 or ACSL6 or ACSL5 or MEIKIN | - Closed in the default model.
MAR02946 | (9E)-tetradecenoic acid + ATP + CoA → (9E)-tetradecenoyl-CoA + AMP + PPi | endoplasmic reticulum | 6.2.1.3 | ACSL4 or ACSBG1 or ACSL3 or ACSBG2 or SLC27A2 or ACSL1 or ACSL6 or ACSL5 or MEIKIN | - Closed in the default model.
MAR02947 | (7Z)-tetradecenoic acid + ATP + CoA → (7Z)-tetradecenoyl-CoA + AMP + PPi | endoplasmic reticulum | 6.2.1.3 | ACSL4 or ACSBG1 or ACSL3 or ACSBG2 or SLC27A2 or ACSL1 or ACSL6 or ACSL5 or MEIKIN | - Closed in the default model.
MAR02948 | AMP + pentadecanoyl-CoA + PPi → ATP + CoA + pentadecylic acid | endoplasmic reticulum | 6.2.1.3 | ACSL4 or ACSBG1 or ACSL3 or ACSBG2 or SLC27A2 or ACSL1 or ACSL6 or ACSL5 or MEIKIN | - Closed in the default model.
MAR02949 | AMP + palmitoyl-CoA + PPi → ATP + CoA + palmitate | endoplasmic reticulum | 6.2.1.3 | ACSL4 or ACSBG1 or ACSL3 or ACSBG2 or SLC27A2 or ACSL1 or ACSL6 or ACSL5 or MEIKIN | 8584017, 10548543, 17379924, 17681178, 10548543 Closed in the default model.
MAR02951 | 7-hexadecenoyl-CoA + AMP + PPi → 7-palmitoleic acid + ATP + CoA | endoplasmic reticulum | 6.2.1.3 | ACSL4 or ACSBG1 or ACSL3 or ACSBG2 or SLC27A2 or ACSL1 or ACSL6 or ACSL5 or MEIKIN | - Closed in the default model.
MAR02952 | AMP + palmitoleoyl-CoA + PPi → ATP + CoA + palmitolate | endoplasmic reticulum | 6.2.1.3 | ACSL4 or ACSBG1 or ACSL3 or ACSBG2 or SLC27A2 or ACSL1 or ACSL6 or ACSL5 or MEIKIN | 8584017, 9784915, 10479480 Closed in the default model.
MAR02954 | AMP + heptadecanoyl-CoA + PPi → ATP + CoA + margaric acid | endoplasmic reticulum | 6.2.1.3 | ACSL4 or ACSBG1 or ACSL3 or ACSBG2 or SLC27A2 or ACSL1 or ACSL6 or ACSL5 or MEIKIN | - Closed in the default model.
MAR02955 | (10Z)-heptadecenoic acid + ATP + CoA → (10Z)-heptadecenoyl-CoA + AMP + PPi | endoplasmic reticulum | 6.2.1.3 | ACSL4 or ACSBG1 or ACSL3 or ACSBG2 or SLC27A2 or ACSL1 or ACSL6 or ACSL5 or MEIKIN | - Closed in the default model.
MAR02956 | 9-heptadecenoyl-CoA + AMP + PPi → 9-heptadecylenic acid + ATP + CoA | endoplasmic reticulum | 6.2.1.3 | ACSL4 or ACSBG1 or ACSL3 or ACSBG2 or SLC27A2 or ACSL1 or ACSL6 or ACSL5 or MEIKIN | - Closed in the default model.
MAR02957 | AMP + PPi + stearoyl-CoA → ATP + CoA + stearate | endoplasmic reticulum | 6.2.1.3 | ACSL4 or ACSBG1 or ACOT2 or ACSL3 or ACSBG2 or SLC27A2 or ACSL1 or ACSL6 or ACOT4 or ACSL5 or MEIKIN | 8584017 Closed in the default model.
MAR02959 | ATP + CoA + oleate → AMP + oleoyl-CoA + PPi | endoplasmic reticulum | 6.2.1.3 | ACSL4 or ACSBG1 or ACSL3 or ACSBG2 or SLC27A2 or ACSL1 or ACSL6 or ACSL5 or MEIKIN | 8584017 Closed in the default model.
MAR02961 | (9E)-octadecenoyl-CoA + AMP + PPi → ATP + CoA + elaidate | endoplasmic reticulum | 6.2.1.3 | ACSL4 or ACSBG1 or ACSL3 or ACSBG2 or SLC27A2 or ACSL1 or ACSL6 or ACSL5 or MEIKIN | - Closed in the default model.
MAR02962 | (13Z)-octadecenoic acid + ATP + CoA → (13Z)-octadecenoyl-CoA + AMP + PPi | endoplasmic reticulum | 6.2.1.3 | ACSL4 or ACSBG1 or ACSL3 or ACSBG2 or SLC27A2 or ACSL1 or ACSL6 or ACSL5 or MEIKIN | - Closed in the default model.
MAR02963 | AMP + cis-vaccenoyl-CoA + PPi → ATP + cis-vaccenic acid + CoA | endoplasmic reticulum | 6.2.1.3 | ACSL4 or ACSBG1 or ACSL3 or ACSBG2 or SLC27A2 or ACSL1 or ACSL6 or ACSL5 or MEIKIN | - Closed in the default model.
MAR02964 | (6Z,9Z)-octadecadienoic acid + ATP + CoA → (6Z,9Z)-octadecadienoyl-CoA + AMP + PPi | endoplasmic reticulum | 6.2.1.3 | ACSL4 or ACSBG1 or ACSL3 or ACSBG2 or SLC27A2 or ACSL1 or ACSL6 or ACSL5 or MEIKIN | - Closed in the default model.
MAR02965 | AMP + nonadecanoyl-CoA + PPi → ATP + CoA + nonadecylic acid | endoplasmic reticulum | 6.2.1.3 | ACSL4 or ACSBG1 or ACSL3 or ACSBG2 or SLC27A2 or ACSL1 or ACSL6 or ACSL5 or MEIKIN | - Closed in the default model.
MAR02966 | AMP + eicosanoyl-CoA + PPi → ATP + CoA + eicosanoate | endoplasmic reticulum | 6.2.1.3 | ACSL4 or ACSBG1 or ACSL3 or ACSBG2 or SLC27A2 or ACSL1 or ACSL6 or ACSL5 or MEIKIN | - Closed in the default model.
MAR02967 | (11Z)-eicosenoyl-CoA + AMP + PPi → ATP + cis-gondoic acid + CoA | endoplasmic reticulum | 6.2.1.3 | ACSL4 or ACSBG1 or ACSL3 or ACSBG2 or SLC27A2 or ACSL1 or ACSL6 or ACSL5 or MEIKIN | - Closed in the default model.
MAR02968 | (13Z)-eicosenoic acid + ATP + CoA → (13Z)-eicosenoyl-CoA + AMP + PPi | endoplasmic reticulum | 6.2.1.3 | ACSL4 or ACSBG1 or ACSL3 or ACSBG2 or SLC27A2 or ACSL1 or ACSL6 or ACSL5 or MEIKIN | - Closed in the default model.
MAR02969 | 9-eicosenoic acid + ATP + CoA → 9-eicosenoyl-CoA + AMP + PPi | endoplasmic reticulum | 6.2.1.3 | ACSL4 or ACSBG1 or ACSL3 or ACSBG2 or SLC27A2 or ACSL1 or ACSL6 or ACSL5 or MEIKIN | - Closed in the default model.
MAR02970 | (8Z,11Z)-eicosadienoyl-CoA + AMP + PPi → 8,11-eicosadienoic acid + ATP + CoA | endoplasmic reticulum | 6.2.1.3 | ACSL4 or ACSBG1 or ACSL3 or ACSBG2 or SLC27A2 or ACSL1 or ACSL6 or ACSL5 or MEIKIN | - Closed in the default model.
MAR02971 | (5Z,8Z,11Z)-eicosatrienoyl-CoA + AMP + PPi → ATP + CoA + mead acid | endoplasmic reticulum | 6.2.1.3 | ACSL4 or ACSBG1 or ACSL3 or ACSBG2 or SLC27A2 or ACSL1 or ACSL6 or ACSL5 or MEIKIN | - Closed in the default model.
MAR02972 | AMP + heneicosanoyl-CoA + PPi → ATP + CoA + henicosanoic acid | endoplasmic reticulum | 6.2.1.3 | ACSL4 or ACSBG1 or ACSL3 or ACSBG2 or SLC27A2 or ACSL1 or ACSL6 or ACSL5 or MEIKIN | - Closed in the default model.
MAR02973 | AMP + docosanoyl-CoA + PPi → ATP + behenic acid + CoA | endoplasmic reticulum | 6.2.1.3 | ACSL4 or ACSBG1 or ACSL3 or ACSBG2 or SLC27A2 or ACSL1 or ACSL6 or ACSL5 or MEIKIN | - Closed in the default model.
MAR02974 | (13Z)-docosenoyl-CoA + AMP + PPi → ATP + cis-erucic acid + CoA | endoplasmic reticulum | 6.2.1.3 | ACSL4 or ACSBG1 or ACSL3 or ACSBG2 or SLC27A2 or ACSL1 or ACSL6 or ACSL5 or MEIKIN | - Closed in the default model.
MAR02975 | (11Z)-docosenoyl-CoA + AMP + PPi → ATP + cis-cetoleic acid + CoA | endoplasmic reticulum | 6.2.1.3 | ACSL4 or ACSBG1 or ACSL3 or ACSBG2 or SLC27A2 or ACSL1 or ACSL6 or ACSL5 or MEIKIN | - Closed in the default model.
MAR02976 | AMP + PPi + tricosanoyl-CoA → ATP + CoA + tricosanoic acid | endoplasmic reticulum | 6.2.1.3 | ACSL4 or ACSBG1 or ACSL3 or ACSBG2 or SLC27A2 or ACSL1 or ACSL6 or ACSL5 or MEIKIN | - Closed in the default model.
MAR02977 | AMP + PPi + tetracosanoyl-CoA → ATP + CoA + lignocerate | endoplasmic reticulum | 6.2.1.3 | ACSL4 or ACSBG1 or ACSL3 or ACSBG2 or SLC27A2 or ACSL1 or ACSL6 or ACSL5 or MEIKIN | - Closed in the default model.
MAR02978 | (15Z)-tetracosenoyl-CoA + AMP + PPi → ATP + CoA + nervonic acid | endoplasmic reticulum | 6.2.1.3 | ACSL4 or ACSBG1 or ACSL3 or ACSBG2 or SLC27A2 or ACSL1 or ACSL6 or ACSL5 or MEIKIN | - Closed in the default model.
MAR02979 | AMP + hexacosanoyl-CoA + PPi → ATP + cerotic acid + CoA | endoplasmic reticulum | 6.2.1.3 | ACSL4 or ACSBG1 or ACSL3 or ACSBG2 or SLC27A2 or ACSL1 or ACSL6 or ACSL5 or MEIKIN | - Closed in the default model.
MAR02980 | AMP + hexacosenoyl-CoA + PPi → ATP + CoA + ximenic acid | endoplasmic reticulum | 6.2.1.3 | ACSL4 or ACSBG1 or ACSL3 or ACSBG2 or SLC27A2 or ACSL1 or ACSL6 or ACSL5 or MEIKIN | - Closed in the default model.
MAR02981 | AMP + linolenoyl-CoA + PPi → ATP + CoA + linolenate | endoplasmic reticulum | 6.2.1.3 | ACSL4 or ACSBG1 or ACSL3 or ACSBG2 or SLC27A2 or ACSL1 or ACSL6 or ACSL5 or MEIKIN | - Closed in the default model.
MAR02982 | (6Z,9Z,12Z,15Z)-octadecatetraenoyl-CoA + AMP + PPi → ATP + CoA + stearidonic acid | endoplasmic reticulum | 6.2.1.3 | ACSL4 or ACSBG1 or ACSL3 or ACSBG2 or SLC27A2 or ACSL1 or ACSL6 or ACSL5 or MEIKIN | - Closed in the default model.
MAR02983 | (8Z,11Z,14Z,17Z)-eicosatetraenoyl-CoA + AMP + PPi → ATP + CoA + omega-3-arachidonic acid | endoplasmic reticulum | 6.2.1.3 | ACSL4 or ACSBG1 or ACSL3 or ACSBG2 or SLC27A2 or ACSL1 or ACSL6 or ACSL5 or MEIKIN | - Closed in the default model.
MAR02984 | (5Z,8Z,11Z,14Z,17Z)-eicosapentaenoyl-CoA + AMP + PPi → ATP + CoA + EPA | endoplasmic reticulum | 6.2.1.3 | ACSL4 or ACSBG1 or ACSL3 or ACSBG2 or SLC27A2 or ACSL1 or ACSL6 or ACSL5 or MEIKIN | 10479480, 9784915, 10479480, 9784915 Closed in the default model.
MAR02985 | (7Z,10Z,13Z,16Z,19Z)-docosapentaenoyl-CoA + AMP + PPi → ATP + CoA + DPA | endoplasmic reticulum | 6.2.1.3 | ACSL4 or ACSBG1 or ACSL3 or ACSBG2 or SLC27A2 or ACSL1 or ACSL6 or ACSL5 or MEIKIN | - Closed in the default model.
MAR02986 | (9Z,12Z,15Z,18Z,21Z)-TPA + ATP + CoA → (9Z,12Z,15Z,18Z,21Z)-tetracosapentaenoyl-CoA + AMP + PPi | endoplasmic reticulum | 6.2.1.3 | ACSL4 or ACSBG1 or ACSL3 or ACSBG2 or SLC27A2 or ACSL1 or ACSL6 or ACSL5 or MEIKIN | - Closed in the default model.
MAR02987 | (6Z,9Z,12Z,15Z,18Z,21Z)-THA + ATP + CoA → (6Z,9Z,12Z,15Z,18Z,21Z)-tetracosahexaenoyl-CoA + AMP + PPi | endoplasmic reticulum | 6.2.1.3 | ACSL4 or ACSBG1 or ACSL3 or ACSBG2 or SLC27A2 or ACSL1 or ACSL6 or ACSL5 or MEIKIN | 9784915, 9784915 Closed in the default model.
MAR02988 | (4Z,7Z,10Z,13Z,16Z,19Z)-docosahexaenoyl-CoA + AMP + PPi → ATP + CoA + DHA | endoplasmic reticulum | 6.2.1.3 | ACSL4 or ACSBG1 or ACSL3 or ACSBG2 or SLC27A2 or ACSL1 or ACSL6 or ACSL5 or MEIKIN | - Closed in the default model.
MAR02989 | (11Z,14Z,17Z)-eicosatrienoic acid + ATP + CoA → (11Z,14Z,17Z)-eicosatrienoyl-CoA + AMP + PPi | endoplasmic reticulum | 6.2.1.3 | ACSL4 or ACSBG1 or ACSL3 or ACSBG2 or SLC27A2 or ACSL1 or ACSL6 or ACSL5 or MEIKIN | - Closed in the default model.
MAR02990 | 13,16,19-docosatrienoic acid + ATP + CoA → 13,16,19-docosatrienoyl-CoA + AMP + PPi | endoplasmic reticulum | 6.2.1.3 | ACSL4 or ACSBG1 or ACSL3 or ACSBG2 or SLC27A2 or ACSL1 or ACSL6 or ACSL5 or MEIKIN | - Closed in the default model.
MAR02991 | AMP + linoleoyl-CoA + PPi ⇌ ATP + CoA + linoleate | endoplasmic reticulum | 6.2.1.3 | ACSL4 or ACSBG1 or ACSL3 or ACSBG2 or SLC27A2 or ACSL1 or ACSL6 or ACSL5 or MEIKIN | 8584017
MAR02992 | AMP + gamma-linolenoyl-CoA + PPi → ATP + CoA + gamma-linolenate | endoplasmic reticulum | 6.2.1.3 | ACSL4 or ACSBG1 or ACSL3 or ACSBG2 or SLC27A2 or ACSL1 or ACSL6 or ACSL5 or MEIKIN | 8584017 Closed in the default model.
MAR02994 | AMP + dihomo-gamma-linolenoyl-CoA + PPi ⇌ ATP + CoA + dihomo-gamma-linolenate | endoplasmic reticulum | 6.2.1.3 | ACSL4 or ACSBG1 or ACSL3 or ACSBG2 or SLC27A2 or ACSL1 or ACSL6 or ACSL5 or MEIKIN | -
MAR02996 | AMP + arachidonyl-CoA + PPi ⇌ arachidonate + ATP + CoA | endoplasmic reticulum | 6.2.1.3 | ACSL4 or ACSBG1 or ACSL3 or ACSBG2 or SLC27A2 or ACSL1 or ACSL6 or ACSL5 or MEIKIN | 8584017, 12525535, 11889465
MAR02998 | (7Z,10Z,13Z,16Z)-docosatetraenoyl-CoA + AMP + PPi → adrenic acid + ATP + CoA | endoplasmic reticulum | 6.2.1.3 | ACSL4 or ACSBG1 or ACSL3 or ACSBG2 or SLC27A2 or ACSL1 or ACSL6 or ACSL5 or MEIKIN | - Closed in the default model.
MAR02999 | (9Z,12Z,15Z,18Z)-TTA + ATP + CoA → (9Z,12Z,15Z,18Z)-tetracosatetraenoyl-CoA + AMP + PPi | endoplasmic reticulum | 6.2.1.3 | ACSL4 or ACSBG1 or ACSL3 or ACSBG2 or SLC27A2 or ACSL1 or ACSL6 or ACSL5 or MEIKIN | - Closed in the default model.
MAR03000 | (6Z,9Z,12Z,15Z,18Z)-TPA + ATP + CoA → (6Z,9Z,12Z,15Z,18Z)-tetracosapentaenoyl-CoA + AMP + PPi | endoplasmic reticulum | 6.2.1.3 | ACSL4 or ACSBG1 or ACSL3 or ACSBG2 or SLC27A2 or ACSL1 or ACSL6 or ACSL5 or MEIKIN | 10479480, 9784915, 10479480, 9784915 Closed in the default model.
MAR03001 | (4Z,7Z,10Z,13Z,16Z)-DPA + ATP + CoA → (4Z,7Z,10Z,13Z,16Z)-docosapentaenoyl-CoA + AMP + PPi | endoplasmic reticulum | 6.2.1.3 | ACSL4 or ACSBG1 or ACSL3 or ACSBG2 or SLC27A2 or ACSL1 or ACSL6 or ACSL5 or MEIKIN | - Closed in the default model.
MAR03002 | (11Z,14Z)-eicosadienoic acid + ATP + CoA → (11Z,14Z)-eicosadienoyl-CoA + AMP + PPi | endoplasmic reticulum | 6.2.1.3 | ACSL4 or ACSBG1 or ACSL3 or ACSBG2 or SLC27A2 or ACSL1 or ACSL6 or ACSL5 or MEIKIN | - Closed in the default model.
MAR03003 | (13Z,16Z)-docosadienoic acid + ATP + CoA → (13Z,16Z)-docosadienoyl-CoA + AMP + PPi | endoplasmic reticulum | 6.2.1.3 | ACSL4 or ACSBG1 or ACSL3 or ACSBG2 or SLC27A2 or ACSL1 or ACSL6 or ACSL5 or MEIKIN | - Closed in the default model.

Genes: ACSL4, ACSBG1, ACSL3, ACSBG2, SLC27A2, ACSL1, ACSL6, ACSL5, MEIKIN, ACOT2, ACOT4

Subsystem: Fatty acid activation (endoplasmic reticular)